One subsystem of Escherichia coli str. K-12 substr. MG1655 (cnapy-org/metabolic-pathway-maps), a genome-scale metabolic model of Escherichia coli str. K-12 substr. MG1655: 10 reactions and 12 genes.

- D-Glucose 6-phosphate + NADP+ <=> 6-phospho-D-glucono-1,5-lactone + H+ + NADPH in the cytosol. Glucose 6-phosphate dehydrogenase (EC 1.1.1.363, 1.1.1.49), encoded by zwf [b1852].
- 6-phospho-D-glucono-1,5-lactone + H2O => 6-Phospho-D-gluconate + H+ in the cytosol. 6-phosphogluconolactonase (EC 3.1.1.31), no gene assigned.
- 6-Phospho-D-gluconate => 2-Dehydro-3-deoxy-D-gluconate 6-phosphate + H2O in the cytosol. 6-phosphogluconate dehydratase (EC 4.2.1.12), encoded by edd [b1851].
- 2-Dehydro-3-deoxy-D-gluconate 6-phosphate => Glyceraldehyde 3-phosphate + Pyruvate in the cytosol. 2-dehydro-3-deoxy-phosphogluconate aldolase (EC 4.1.2.14, 4.1.2.55), encoded by eda [b1850].
- Glyceraldehyde 3-phosphate + Sedoheptulose 7-phosphate <=> D-Erythrose 4-phosphate + D-Fructose 6-phosphate in the cytosol. Transaldolase (EC 2.2.1.2), encoded by talB [b0008] or talA [b2464].
- D-Erythrose 4-phosphate + D-Xylulose 5-phosphate <=> D-Fructose 6-phosphate + Glyceraldehyde 3-phosphate in the cytosol. Transketolase (EC 2.2.1.1), encoded by tktA [b2935] or tktB [b2465].
- Alpha-D-Ribose 5-phosphate + D-Xylulose 5-phosphate <=> Glyceraldehyde 3-phosphate + Sedoheptulose 7-phosphate in the cytosol. Transketolase (EC 2.2.1.1), encoded by tktA [b2935] or tktB [b2465].
- 6-Phospho-D-gluconate + NADP+ => CO2 + NADPH + D-Ribulose 5-phosphate in the cytosol. Phosphogluconate dehydrogenase (EC 1.1.1.351, 1.1.1.44), encoded by gnd [b2029].
- D-Ribulose 5-phosphate <=> D-Xylulose 5-phosphate in the cytosol. Ribulose 5-phosphate 3-epimerase (EC 5.1.3.1), encoded by rpe [b3386] or sgcE [b4301].
- Alpha-D-Ribose 5-phosphate <=> D-Ribulose 5-phosphate in the cytosol. Ribose-5-phosphate isomerase (EC 5.3.1.6), encoded by rpiA [b2914] or rpiB [b4090].

Subsystem: Pentose Phosphate Pathway